One subsystem of AGORA2 Escherichia coli KTE206, a genome-scale metabolic model of Escherichia coli KTE206, version 2.01: 20 reactions and 26 genes.

reaction | equation | compartment | EC | gene rule | PMID
3-deoxy-D-arabino-heptulosonate 7-phosphate synthetase | D-Erythrose 4-phosphate + Water + Phosphoenolpyruvate → 2-Dehydro-3-deoxy-D-arabino-heptonate 7-phosphate + hydrogenphosphate | cytosol | 4.1.2.15 | unknown genes and (A15M_RS09215 or A15M_RS13765 or A15M_RS18090 or A15M_RS20650) | -
3-dehydroquinate synthase | 2-Dehydro-3-deoxy-D-arabino-heptonate 7-phosphate → 3-Dehydroquinate + hydrogenphosphate | cytosol | 4.2.3.4 | WP_000439850.1 or A15M_RS05265 | -
3-dehydroquinate dehydratase, irreversible | 3-Dehydroquinate → 3-Dehydroshikimate + Water | cytosol | 4.2.1.10 | A15M_RS13825 | -
shikimate dehydrogenase | 3-Dehydroshikimate + proton + Nicotinamide adenine dinucleotide phosphate - reduced ⇌ Nicotinamide adenine dinucleotide phosphate + Shikimate | cytosol | 1.1.1.25 | A15M_RS05775 or A15M_RS13830 or WP_000451224.1 or WP_000383457.1 | -
shikimate:NAD+ 3-oxidoreductase | Nicotinamide adenine dinucleotide + Shikimate ⇌ 3-Dehydroshikimate + proton + Nicotinamide adenine dinucleotide - reduced | cytosol | - | WP_000383457.1 | -
shikimate kinase | ATP + Shikimate → ADP + proton + Shikimate 5-phosphate | cytosol | 2.7.1.71 | 1181752.3.3799_1.peg | -
3-phosphoshikimate 1-carboxyvinyltransferase | Phosphoenolpyruvate + Shikimate 5-phosphate ⇌ 5-O-(1-Carboxyvinyl)-3-phosphoshikimate + hydrogenphosphate | cytosol | 2.5.1.19 | 1181752.3.1206_6.peg | -
chorismate synthase | 5-O-(1-Carboxyvinyl)-3-phosphoshikimate → chorismate + hydrogenphosphate | cytosol | 4.2.3.5 | 1181752.3.2713.peg | -
chorismate mutase | chorismate → Prephenate | cytosol | 5.4.99.5 | 1181752.3.2953_10_13.peg or 1181752.3.2954_10_23.peg or 1181752.3.810_10.peg | -
L-arogenate aminotransferase | L-Arogenate + 2-Oxoglutarate ⇌ L-glutamate + Prephenate | cytosol | - | A15M_RS06735 or WP_001309772.1 | -
Phenylalanine Transaminase | 2-Oxoglutarate + L-phenylalanine ⇌ L-glutamate + keto-phenylpyruvate | cytosol | 2.6.1.1, 2.6.1.42, 2.6.1.5, 2.6.1.57, 2.6.1.58, 2.6.1.9 | 1181752.3.1226_21.peg or 1181752.3.2397_20.peg or 1181752.3.31_21.peg or 1181752.3.4524_16.peg | -
Phenylpyruvate:Oxygen Oxidoreductase (Hydroxylating, Decarboxylating) | O2 + keto-phenylpyruvate → 2-Hydroxyphenylacetate + Carbon dioxide | cytosol | 1.13.11.27 | A15M_RS00940 or A15M_RS00940 | -
L-arogenate:2-oxoglutarate aminotransferase | L-Arogenate + Oxaloacetate ⇌ L-aspartate + Prephenate | cytosol | 2.6.1.57 | 1181752.3.1226_21.peg or 1181752.3.2397_20.peg or 1181752.3.31_21.peg or 1181752.3.4524_16.peg | -
prephenate dehydratase | proton + Prephenate → Carbon dioxide + Water + keto-phenylpyruvate | cytosol | 4.2.1.51 | 1181752.3.2953_10_13.peg | -
L-quinate:NADP+ 3-oxidoreductase | Nicotinamide adenine dinucleotide phosphate + Quinate ⇌ 3-Dehydroquinate + proton + Nicotinamide adenine dinucleotide phosphate - reduced | cytosol | - | WP_000383457.1 | -
Quinate:NAD+ 5-oxidoreductase | Nicotinamide adenine dinucleotide + Quinate ⇌ 3-Dehydroquinate + proton + Nicotinamide adenine dinucleotide - reduced | cytosol | - | WP_000383457.1 | -
Phenylacetate Coenzyme A Ligase | ATP + Coenzyme A + phenylacetate → AMP + phenylacetyl-CoA(4-) + Diphosphate | cytosol | 6.2.1.30 | - | -
predicted multicomponent oxygenase/reductase subunit for phenylacetic acid degradation | Water + O2 + phenylacetyl-CoA(4-) → cis-dihydrodiol derivative of phenylacetyl-CoA | cytosol | 1.14.13.149 | - | -
Beta-ketoadipyl-CoA thiolase | Coenzyme A + cis-dihydrodiol derivative of phenylacetyl-CoA + Water → Acetyl-CoA + 3-hydroxyadipyl-CoA | cytosol | 2.3.1.16 | - | -
L-Phenylalanine Carboxy-Lyase | proton + L-phenylalanine → Carbon dioxide + 2-phenylethanamine | cytosol | 4.1.1.28, 4.1.1.53 | A15M_RS02305 or WP_001005579.1 | -

Subsystem: Phenylalanine metabolism